Inositol phosphate metabolism - Bacillus cereus FRI-35
KEGG pathway bcer00562
Organism: Bacillus cereus FRI-35 (Prokaryotes > Bacteria > Bacilli > Bacillus)
Genes are placed on KEGG's reference pathway by orthology. The organism may not use every step.
Class: Metabolism > Carbohydrate metabolism

## Reactions
* 1D-myo-Inositol 3-phosphate => myo-Inositol. 1D-myo-Inositol 3-phosphate + H2O <=> myo-Inositol + Orthophosphate (R01187, EC 3.1.3.25). Catalysed by myo-inositol-1(or 4)-monophosphatase: BCK_15445.
* 1-Phosphatidyl-D-myo-inositol => Inositol 1-phosphate. 1-Phosphatidyl-D-myo-inositol + H2O <=> Inositol 1-phosphate + 1,2-Diacyl-sn-glycerol (R03332, EC 3.1.4.3). Catalysed by phospholipase C: BCK_04770.
* Inositol 1-phosphate => myo-Inositol. Inositol 1-phosphate + H2O <=> myo-Inositol + Orthophosphate (R01185, EC 3.1.3.25). Catalysed by myo-inositol-1(or 4)-monophosphatase: BCK_15445.
* myo-Inositol 4-phosphate => myo-Inositol. myo-Inositol 4-phosphate + H2O <=> myo-Inositol + Orthophosphate (R01186, EC 3.1.3.25). Catalysed by myo-inositol-1(or 4)-monophosphatase: BCK_15445.
